Lipid Metabolism in an organism or community that the file does not name
Subsystem of Mergem of iABA974 (mergem v1.1.0) (AzizBenA/iABA974_SoF1_GEM), a genome-scale metabolic model of an organism or community that the file does not name. It holds 4 reactions and 2 genes.
The model file names no subsystems; reactions are grouped by the subsystem or pathway that their identifiers have in BiGG, VMH, KEGG or MetaCyc, so a group may be only a fragment of its pathway.

1. 3R-3-Hydroxybutanoyl-acyl-carrier-protein hydro-lyase
   R-3-Hydroxybutanoyl-acyl-carrier protein <-> But-2-enoyl-[acyl-carrier protein] + H2O  (cytosol)

2. 3R-3-Hydroxybutanoyl-acyl-carrier protein NADP oxidoreductase
   NADP+ + R-3-Hydroxybutanoyl-acyl-carrier protein <-> Acetoacetyl-ACP + H+ + NADPH  (cytosol)
   Genes: AAFOLC_20235

3. Transport by Glut-5 Transporter into Extracellular Space
   D-Glucarate [extracellular space] <-> D-Glucarate [cytosol]

4. Glycerol kinase (reversible), EC 2.7.1.30
   ATP + Glycerol -> ADP + Glycerol 3-phosphate + H+  (cytosol)
   Genes: AAFOLC_08115

Genes: AAFOLC_20235, AAFOLC_08115